consensus_com (YunliEricHsieh/IMIC): Transport (part 4 of 47)
Organism: an organism or community that the file does not name
9948 reactions and 4651 genes.
The model file names no subsystems; reactions are grouped by the subsystem or pathway that their identifiers have in BiGG, VMH, KEGG or MetaCyc, so a group may be only a fragment of its pathway.

662. succinate dehydrogenase (methylmenaquinol 7: 0proton)
   Fumarate [c 13] + methymenaquinol 7-e0 [extracellular space] => Succinate [c 13] + methylmenaquinone 7-e0 [extracellular space]
   Genes: HLV40_RS00985 or HLV40_RS01555

663. Fumarate transport via diffusion in (periplasm)
   Fumarate [c 13] => Fumarate [extracellular space]
   Genes: HLV40_RS07890

664. Transport of dicarboxylates, extracellular
   2 H+ [extracellular space] + Fumarate [extracellular space] => 2 H+ [c 13] + Fumarate [c 13]
   Genes: HLV40_RS11500 or HLV40_RS11630

665. Transport of dicarboxylates, extracellular
   2 H+ [c 13] + Fumarate [c 13] => 2 H+ [extracellular space] + Fumarate [extracellular space]
   Genes: HLV40_RS11500 or HLV40_RS11630

666. MNXR153631_e1
   Fumarate [extracellular space] => MNXM737340 [cytosol_1]
   Genes: HLX43_06815

667. MNXR137659_c1
   mql7-e0 [extracellular space] + MNXM737340 [cytosol_1] => Menaquinone 7-e0 [extracellular space] + MNXM25 [cytosol_1]
   Genes: HLX43_08785 or HLX43_15960

668. MNXR137659_c10_r
   Menaquinone 7-e0 [extracellular space] + MNXM25 [cytosol_10] => mql7-e0 [extracellular space] + MNXM737340 [cytosol_10]
   Genes: HLX51_03840 or HLX51_04835

669. MNXR99714_c10
   H+ [extracellular space] + MNXM737340 [cytosol_10] => Fumarate [extracellular space] + MNXM1 [cytosol_10]
   Genes: HLX51_03785 or HLX51_09445

670. MNXR96106_c10_r
   MNXM1 [cytosol_10] + MNXM1108206 [cytosol_10] => H+ [extracellular space] + L-Aspartate [extracellular space]
   Genes: HLX51_03785

671. L-aspartate transport via ABC system
   ATP [c 13] + H2O [c 13] + L-Aspartate [extracellular space] => H+ [c 13] + L-Aspartate [c 13] + ADP [c 13] + Phosphate [c 13]
   Genes: HLV40_RS16160

672. L-aspartate uptake via facillitated diffusion
   L-Aspartate [c 13] => L-Aspartate [extracellular space]
   Genes: HLV40_RS13885

673. L-aspartate transport in via proton symport (periplasm)
   H+ [extracellular space] + L-Aspartate [extracellular space] => H+ [c 13] + L-Aspartate [c 13]
   Genes: HLV40_RS03120

674. L-aspartate uptake via facillitated diffusion
   L-Aspartate [extracellular space] => L-Aspartate [c 13]
   Genes: HLV40_RS06820

675. MNXR96103_e1
   L-Aspartate [extracellular space] + H2O [cytosol_1] + MNXM3 [cytosol_1] => MNXM1 [cytosol_1] + MNXM40333 [cytosol_1] + MNXM9 [cytosol_1] + MNXM1108206 [cytosol_1]
   Genes: HLX43_06815

676. MNXR96107_e1_r
   MNXM1108206 [cytosol_1] => L-Aspartate [extracellular space]
   Genes: HLX43_04060

677. MNXR96104_e1
   2 H+ [extracellular space] + L-Aspartate [extracellular space] => 2 MNXM1 [cytosol_1] + MNXM1108206 [cytosol_1]

678. MNXR96107_e1
   L-Aspartate [extracellular space] => MNXM1108206 [cytosol_1]
   Genes: none (spontaneous)

679. MNXR96103_e10
   L-Aspartate [extracellular space] + H2O [cytosol_10] + MNXM3 [cytosol_10] => MNXM1 [cytosol_10] + MNXM40333 [cytosol_10] + MNXM9 [cytosol_10] + MNXM1108206 [cytosol_10]
   Genes: HLX51_14290 or HLX51_14300 or (HLX51_14295 and HLX51_14300)

680. MNXR96107_e10_r
   MNXM1108206 [cytosol_10] => L-Aspartate [extracellular space]

681. MNXR96107_e10
   L-Aspartate [extracellular space] => MNXM1108206 [cytosol_10]

682. MNXR96106_c10
   H+ [extracellular space] + L-Aspartate [extracellular space] => MNXM1 [cytosol_10] + MNXM1108206 [cytosol_10]
   Genes: HLX51_03785

683. MNXR191136_c10_r
   MNXM1 [cytosol_10] + MNXM1106761 [cytosol_10] => H+ [extracellular space] + L-Leucine [extracellular space]
   Genes: HLX51_03045

684. MNXR191138_c5
   L-Leucine [extracellular space] + Sodium [extracellular space] => MNXM27 [cytosol_5] + MNXM1106761 [cytosol_5]
   Genes: HLX47_RS03575 or HLX47_RS06840 or HLX47_RS07955

685. MNXR191142_c5
   H+ [extracellular space] + MNXM1106761 [cytosol_5] => L-Leucine [extracellular space] + MNXM1 [cytosol_5]
   Genes: HLX47_RS03575 or HLX47_RS06840 or HLX47_RS07955

686. MNXR191136_c5
   H+ [extracellular space] + L-Leucine [extracellular space] => MNXM1 [cytosol_5] + MNXM1106761 [cytosol_5]
   Genes: HLX47_RS03575 or HLX47_RS06840 or HLX47_RS07955

687. MNXR191138_c5_r
   MNXM27 [cytosol_5] + MNXM1106761 [cytosol_5] => L-Leucine [extracellular space] + Sodium [extracellular space]
   Genes: HLX47_RS03575 or HLX47_RS06840 or HLX47_RS07955

688. MNXR191134_c8
   L-Leucine [extracellular space] + H2O [cytosol_8] + MNXM3 [cytosol_8] => MNXM1 [cytosol_8] + MNXM9 [cytosol_8] + MNXM40333 [cytosol_8] + MNXM1106761 [cytosol_8]
   Genes: HLX50_01050 or HLX50_14025

689. MNXR191136_c8_r
   MNXM1 [cytosol_8] + MNXM1106761 [cytosol_8] => H+ [extracellular space] + L-Leucine [extracellular space]
   Genes: HLX50_21980

690. MNXR191136_c8
   H+ [extracellular space] + L-Leucine [extracellular space] => MNXM1 [cytosol_8] + MNXM1106761 [cytosol_8]
   Genes: HLX50_21980

691. MNXR96964_e8
   2 MNXM1 [cytosol_8] + MNXM191 [cytosol_8] + 2 MNXM731967 [cytosol_8] => 2 H+ [extracellular space] + MNXM232 [cytosol_8] + 2 MNXM5750 [cytosol_8]
   Genes: HLX50_22775 and HLX50_22770

692. MNXR100177_e8
   D-Glucose [extracellular space] + H2O [extracellular space] + MNXM232 [cytosol_8] => H+ [extracellular space] + D-Gluconate [extracellular space] + MNXM191 [cytosol_8]
   Genes: HLX50_19585

693. MNXR97031_e8
   2 MNXM1 [cytosol_8] + 0.5 MNXM735438 [cytosol_8] + MNXM191 [cytosol_8] => 2 H+ [extracellular space] + H2O [cytosol_8] + MNXM232 [cytosol_8]
   Genes: HLX50_17215 or (HLX50_02375 and HLX50_02380)

694. MNXR101878_e8
   4 MNXM1 [cytosol_8] + MNXM10 [cytosol_8] + MNXM27 [cytosol_8] + MNXM232 [cytosol_8] => 3 H+ [extracellular space] + Sodium [extracellular space] + MNXM8 [cytosol_8] + MNXM191 [cytosol_8]
   Genes: HLX50_06375 and HLX50_08375 and HLX50_08360 and HLX50_08370 and HLX50_08805 and HLX50_23105

695. MNXR145787_e8
   2 MNXM1 [cytosol_8] + MNXM191 [cytosol_8] + MNXM732398 [cytosol_8] => 2 H+ [extracellular space] + H2O [cytosol_8] + MNXM232 [cytosol_8] + MNXM107 [cytosol_8]
   Genes: HLX50_03850 or (HLX50_03850 and HLX50_03855)

696. MNXR101912_e8
   MNXM107 [cytosol_8] => Nitrite [extracellular space]

697. MNXR141845_c2
   Nitrite [extracellular space] + 2 MNXM1 [cytosol_2] + MNXM731962 [cytosol_2] => NO-e0 [extracellular space] + H2O [extracellular space] + MNXM731953 [cytosol_2]
   Genes: HLX44_RS11060

698. MNXR101984_e9
   H+ [extracellular space] + Nitrite [extracellular space] => MNXM1 [cytosol_9] + MNXM107 [cytosol_9]
   Genes: HLX52_03050

699. MNXR101912_e9
   MNXM107 [cytosol_9] => Nitrite [extracellular space]
   Genes: HLX52_01490

700. MNXR101912_e9_r
   Nitrite [extracellular space] => MNXM107 [cytosol_9]
   Genes: HLX52_11240 or HLX52_13695

701. MNXR101995_e9
   Nitrate [extracellular space] + MNXM107 [cytosol_9] => Nitrite [extracellular space] + MNXM732398 [cytosol_9]

702. MNXR141845_c6
   Nitrite [extracellular space] + 2 MNXM1 [cytosol_6] + MNXM731962 [cytosol_6] => NO-e0 [extracellular space] + H2O [extracellular space] + MNXM731953 [cytosol_6]
   Genes: HLX48_RS02915

703. MNXR142367_c6
   MNXM1 [cytosol_6] + 2 MNXM731953 [cytosol_6] + MNXM89812 [cytosol_6] => 3 H+ [extracellular space] + MNXM12236 [cytosol_6] + 2 MNXM731962 [cytosol_6]
   Genes: HLX48_RS07650 and HLX48_RS07655

704. MNXR137676_c6
   5 MNXM1 [cytosol_6] + MNXM10 [cytosol_6] + MNXM12236 [cytosol_6] => 4 H+ [extracellular space] + MNXM8 [cytosol_6] + MNXM89812 [cytosol_6]
   Genes: HLX48_RS03605 or HLX48_RS03620 or HLX48_RS06045 or HLX48_RS07210 or HLX48_RS09040 and HLX48_RS06055 and HLX48_RS09030 and HLX48_RS13940 and HLX48_RS13945

705. rxn90068_c6
   MNXM735592 [extracellular space] + MNXM8 [cytosol_6] => MNXM1 [cytosol_6] + MNXM10 [cytosol_6] + MNXM1092863 [extracellular space]
   Genes: HLX48_RS11795

706. MNXR101864_e6
   4 MNXM1 [cytosol_6] + MNXM10 [cytosol_6] + MNXM232 [cytosol_6] => 3 H+ [extracellular space] + MNXM8 [cytosol_6] + MNXM191 [cytosol_6]
   Genes: HLX48_RS07230

707. MNXR104781_e6
   Tetrathionate [extracellular space] + MNXM191 [cytosol_6] => 2 H+ [extracellular space] + 2 Thiosulfate [extracellular space] + MNXM232 [cytosol_6]
   Genes: HLX48_RS08715 and HLX48_RS08720 and HLX48_RS08725

708. Thiosulfate Dehydrogenase menaquinone 8  periplasm
   Menaquinol 8 [c 13] + 2 H+ [extracellular space] + Thiosulfate [extracellular space] => 2 H+ [c 13] + Menaquinone 8 [c 13] + Hydrogen sulfide [extracellular space] + Sulfite [extracellular space]
   Genes: HLV40_RS06920

709. MNXR100494_e7_r
   Hydrogen sulfide [extracellular space] => MNXM124865 [cytosol_7]
   Genes: none (spontaneous)

710. MNXR100494_e7
   MNXM124865 [cytosol_7] => Hydrogen sulfide [extracellular space]
   Genes: none (spontaneous)

711. MNXR100494_c7_r
   H+ [extracellular space] + Hydrogen sulfide [extracellular space] => MNXM1 [cytosol_7] + MNXM124865 [cytosol_7]

712. MNXR100494_c7
   MNXM1 [cytosol_7] + MNXM124865 [cytosol_7] => H+ [extracellular space] + Hydrogen sulfide [extracellular space]

713. MNXR100494_e2_r
   Hydrogen sulfide [extracellular space] => MNXM124865 [cytosol_2]
   Genes: none (spontaneous)

714. MNXR100494_e2
   MNXM124865 [cytosol_2] => Hydrogen sulfide [extracellular space]
   Genes: none (spontaneous)

715. MNXR100494_c2_r
   H+ [extracellular space] + Hydrogen sulfide [extracellular space] => MNXM1 [cytosol_2] + MNXM124865 [cytosol_2]

716. MNXR100494_c2
   MNXM1 [cytosol_2] + MNXM124865 [cytosol_2] => H+ [extracellular space] + Hydrogen sulfide [extracellular space]

717. MNXR100494_c9_r
   H+ [extracellular space] + Hydrogen sulfide [extracellular space] => MNXM1 [cytosol_9] + MNXM124865 [cytosol_9]

718. MNXR100494_e9
   MNXM124865 [cytosol_9] => Hydrogen sulfide [extracellular space]
   Genes: HLX52_04130

719. MNXR100494_e6_r
   Hydrogen sulfide [extracellular space] => MNXM124865 [cytosol_6]
   Genes: none (spontaneous)

720. MNXR100494_e6
   MNXM124865 [cytosol_6] => Hydrogen sulfide [extracellular space]
   Genes: none (spontaneous)

721. MNXR100494_c6_r
   H+ [extracellular space] + Hydrogen sulfide [extracellular space] => MNXM1 [cytosol_6] + MNXM124865 [cytosol_6]

722. MNXR100494_c6
   MNXM1 [cytosol_6] + MNXM124865 [cytosol_6] => H+ [extracellular space] + Hydrogen sulfide [extracellular space]

723. MNXR100494_e5_r
   Hydrogen sulfide [extracellular space] => MNXM124865 [cytosol_5]
   Genes: none (spontaneous)

724. MNXR100494_e5
   MNXM124865 [cytosol_5] => Hydrogen sulfide [extracellular space]
   Genes: none (spontaneous)

725. MNXR100494_c5_r
   H+ [extracellular space] + Hydrogen sulfide [extracellular space] => MNXM1 [cytosol_5] + MNXM124865 [cytosol_5]

726. MNXR100494_c5
   MNXM1 [cytosol_5] + MNXM124865 [cytosol_5] => H+ [extracellular space] + Hydrogen sulfide [extracellular space]

727. MNXR100494_c8_r
   H+ [extracellular space] + Hydrogen sulfide [extracellular space] => MNXM1 [cytosol_8] + MNXM124865 [cytosol_8]

728. MNXR100494_e8
   MNXM124865 [cytosol_8] => Hydrogen sulfide [extracellular space]
   Genes: none (spontaneous)

729. MNXR100494_e12_r
   Hydrogen sulfide [extracellular space] => MNXM124865 [cytosol_12]
   Genes: none (spontaneous)

730. MNXR100494_e12
   MNXM124865 [cytosol_12] => Hydrogen sulfide [extracellular space]
   Genes: none (spontaneous)

731. MNXR100494_c12_r
   H+ [extracellular space] + Hydrogen sulfide [extracellular space] => MNXM1 [cytosol_12] + MNXM124865 [cytosol_12]

732. MNXR100494_c12
   MNXM1 [cytosol_12] + MNXM124865 [cytosol_12] => H+ [extracellular space] + Hydrogen sulfide [extracellular space]

733. MNXR100494_e14_r
   Hydrogen sulfide [extracellular space] => MNXM124865 [cytosol_14]
   Genes: none (spontaneous)

734. MNXR100494_e14
   MNXM124865 [cytosol_14] => Hydrogen sulfide [extracellular space]
   Genes: none (spontaneous)

735. MNXR100494_c14_r
   H+ [extracellular space] + Hydrogen sulfide [extracellular space] => MNXM1 [cytosol_14] + MNXM124865 [cytosol_14]

736. MNXR100494_c14
   MNXM1 [cytosol_14] + MNXM124865 [cytosol_14] => H+ [extracellular space] + Hydrogen sulfide [extracellular space]

737. MNXR100494_e4_r
   Hydrogen sulfide [extracellular space] => MNXM124865 [cytosol_4]
   Genes: none (spontaneous)

738. MNXR100494_e4
   MNXM124865 [cytosol_4] => Hydrogen sulfide [extracellular space]
   Genes: none (spontaneous)

739. MNXR100494_c4_r
   H+ [extracellular space] + Hydrogen sulfide [extracellular space] => MNXM1 [cytosol_4] + MNXM124865 [cytosol_4]

740. MNXR100494_c4
   MNXM1 [cytosol_4] + MNXM124865 [cytosol_4] => H+ [extracellular space] + Hydrogen sulfide [extracellular space]

741. MNXR100494_e11_r
   Hydrogen sulfide [extracellular space] => MNXM124865 [cytosol_11]
   Genes: none (spontaneous)

742. MNXR100494_e11
   MNXM124865 [cytosol_11] => Hydrogen sulfide [extracellular space]
   Genes: none (spontaneous)

743. MNXR100494_c11_r
   H+ [extracellular space] + Hydrogen sulfide [extracellular space] => MNXM1 [cytosol_11] + MNXM124865 [cytosol_11]

744. MNXR100494_c11
   MNXM1 [cytosol_11] + MNXM124865 [cytosol_11] => H+ [extracellular space] + Hydrogen sulfide [extracellular space]

745. MNXR100494_e3_r
   Hydrogen sulfide [extracellular space] => MNXM124865 [cytosol_3]
   Genes: none (spontaneous)

746. MNXR100494_e3
   MNXM124865 [cytosol_3] => Hydrogen sulfide [extracellular space]
   Genes: none (spontaneous)

747. MNXR100494_c3_r
   H+ [extracellular space] + Hydrogen sulfide [extracellular space] => MNXM1 [cytosol_3] + MNXM124865 [cytosol_3]

748. MNXR100494_c3
   MNXM1 [cytosol_3] + MNXM124865 [cytosol_3] => H+ [extracellular space] + Hydrogen sulfide [extracellular space]

749. export_MNXM124865_3
   MNXM124865 [cytosol_3] => Hydrogen sulfide [extracellular space]

750. MNXR96759_e3
   Cellobiose [extracellular space] + 2 MNXM1 [cytosol_3] + MNXM73 [cytosol_3] => MNXM23 [cytosol_3] + MNXM728642 [cytosol_3]
   Genes: HLX45_15165 and HLX45_15175

751. MNXR157517_e3_r
   MNXM23 [cytosol_3] + MNXM1103987 [cytosol_3] => D-Galactose [extracellular space] + MNXM73 [cytosol_3]
   Genes: HLX45_10705 and HLX45_10710

752. MNXR144942_e7
   D-Galactose [extracellular space] + H2O [cytosol_7] + MNXM3 [cytosol_7] => MNXM1 [cytosol_7] + MNXM9 [cytosol_7] + MNXM40333 [cytosol_7] + MNXM1108175 [cytosol_7]
   Genes: HLX49_RS13785

753. MNXR97037_e7
   2 MNXM1 [cytosol_7] + 0.5 MNXM735438 [cytosol_7] + MNXM12233 [cytosol_7] => 2 H+ [extracellular space] + H2O [cytosol_7] + MNXM12236 [cytosol_7]
   Genes: (HLX49_RS00085 and HLX49_RS00090) or (HLX49_RS00080 and HLX49_RS00075) or (HLX49_RS03630 and HLX49_RS03620)

754. MNXR104631_e7
   2 H+ [extracellular space] + MNXM1105762 [cytosol_7] + MNXM12236 [cytosol_7] => 2 MNXM1 [cytosol_7] + MNXM1105936 [cytosol_7] + MNXM12233 [cytosol_7]
   Genes: HLX49_RS08370 and HLX49_RS08380 and HLX49_RS08375

755. MNXR155778_e7
   MNXM1 [cytosol_7] + MNXM455 [cytosol_7] => MNXM1092749 [extracellular space]

756. MNXR99482_e7
   Formate [extracellular space] + 3 MNXM1 [cytosol_7] + MNXM509 [cytosol_7] => 2 H+ [extracellular space] + CO2 [extracellular space] + MNXM223 [cytosol_7]
   Genes: HLX49_RS13235

757. MNXR104779_e7
   Tetrathionate [extracellular space] + MNXM223 [cytosol_7] => 2 H+ [extracellular space] + 2 Thiosulfate [extracellular space] + MNXM509 [cytosol_7]
   Genes: HLX49_RS13230 and HLX49_RS13240

758. Thiosulfate Dehydrogenase Demethylmenaquinol 8  periplasm
   2-Demethylmenaquinol 8 [c 13] + 2 H+ [extracellular space] + Thiosulfate [extracellular space] => 2 H+ [c 13] + 2-Demethylmenaquinone 8 [c 13] + Hydrogen sulfide [extracellular space] + Sulfite [extracellular space]
   Genes: HLV40_RS06920

759. NADH dehydrogenase (demethylmenaquinone-8 & 3 protons) (periplasm)
   4 H+ [c 13] + NADH [c 13] + 2-Demethylmenaquinone 8 [c 13] => 2-Demethylmenaquinol 8 [c 13] + NAD+ [c 13] + 3 H+ [extracellular space]
   Genes: HLV40_RS07475 or HLV40_RS10810 or HLV40_RS13555 or HLV40_RS14805 or (HLV40_RS08765 and HLV40_RS08790 and HLV40_RS08795)

760. Dimethyl sulfoxide reductase (Demethylmenaquinol 8) (periplasm)
   2-Demethylmenaquinol 8 [c 13] + Dimethyl sulfoxide [extracellular space] => 2-Demethylmenaquinone 8 [c 13] + Dimethyl sulfide [extracellular space] + H2O [extracellular space]
   Genes: HLV40_RS13140

761. Hydrogenase (Demethylmenaquinone-8: 2 protons) (periplasm)
   2 H+ [c 13] + Hydrogen [c 13] + 2-Demethylmenaquinone 8 [c 13] => 2-Demethylmenaquinol 8 [c 13] + 2 H+ [extracellular space]
   Genes: HLV40_RS02385

762. Sulfite transport via ABC system (periplasm)
   ATP [c 13] + H2O [c 13] + Sulfite [extracellular space] => H+ [c 13] + ADP [c 13] + Sulfite [c 13] + Phosphate [c 13]
   Genes: HLV40_RS10060 or HLV40_RS15480

763. MNXR104458_e1
   Sulfite [extracellular space] + H2O [cytosol_1] + MNXM3 [cytosol_1] => MNXM1 [cytosol_1] + MNXM40333 [cytosol_1] + MNXM9 [cytosol_1] + MNXM726339 [cytosol_1]
   Genes: HLX43_00265 or HLX43_03310 or (HLX43_01095 and HLX43_01105 and HLX43_01110) or (HLX43_01095 and HLX43_01100 and HLX43_01105 and HLX43_01110)

764. MNXR104458_e10
   Sulfite [extracellular space] + H2O [cytosol_10] + MNXM3 [cytosol_10] => MNXM1 [cytosol_10] + MNXM40333 [cytosol_10] + MNXM9 [cytosol_10] + MNXM726339 [cytosol_10]
   Genes: HLX51_02375

765. MNXR145214_c10_r
   MNXM1 [cytosol_10] + MNXM1107769 [cytosol_10] => H+ [extracellular space] + L-Histidine [extracellular space]
   Genes: HLX51_03190 or HLX51_03785 or HLX51_06935 or HLX51_13925

766. L-histidine transport via ABC system
   ATP [c 13] + H2O [c 13] + L-Histidine [extracellular space] => H+ [c 13] + L-Histidine [c 13] + ADP [c 13] + Phosphate [c 13]
   Genes: HLV40_RS08695

767. L-histidine transport in via proton antiport (vacuolar)
   L-Histidine [c 13] + H+ [extracellular space] => H+ [c 13] + L-Histidine [extracellular space]
   Genes: HLV40_RS12985

768. TRANS-RXNBWI-115637.ce.maizeexp.HIS_HIS
   H+ [extracellular space] + L-Histidine [extracellular space] => H+ [c 13] + L-Histidine [c 13]
   Genes: HLV40_RS04940

769. TRANS-RXNBWI-115637.ce.maizeexp.HIS_HIS
   H+ [c 13] + L-Histidine [c 13] => H+ [extracellular space] + L-Histidine [extracellular space]
   Genes: HLV40_RS04940

770. MNXR100644_e1
   L-Histidine [extracellular space] + H2O [cytosol_1] + MNXM3 [cytosol_1] => MNXM1 [cytosol_1] + MNXM40333 [cytosol_1] + MNXM9 [cytosol_1] + MNXM1107769 [cytosol_1]
   Genes: HLX43_02405 or HLX43_14875

771. MNXR100647_c1
   H+ [extracellular space] + MNXM1107769 [cytosol_1] => L-Histidine [extracellular space] + MNXM1 [cytosol_1]
   Genes: HLX43_06975 or HLX43_10610 or HLX43_13210 or HLX43_13395

772. MNXR145214_e1
   H+ [extracellular space] + L-Histidine [extracellular space] => MNXM1 [cytosol_1] + MNXM1107769 [cytosol_1]
   Genes: HLX43_05735

773. MNXR100644_e10
   L-Histidine [extracellular space] + H2O [cytosol_10] + MNXM3 [cytosol_10] => MNXM1 [cytosol_10] + MNXM40333 [cytosol_10] + MNXM9 [cytosol_10] + MNXM1107769 [cytosol_10]
   Genes: HLX51_14290 or HLX51_14300

774. MNXR100647_c10
   H+ [extracellular space] + MNXM1107769 [cytosol_10] => L-Histidine [extracellular space] + MNXM1 [cytosol_10]
   Genes: HLX51_03190 or HLX51_03785 or HLX51_06935 or HLX51_13925

775. MNXR145214_c10
   H+ [extracellular space] + L-Histidine [extracellular space] => MNXM1 [cytosol_10] + MNXM1107769 [cytosol_10]
   Genes: HLX51_03190 or HLX51_03785 or HLX51_06935 or HLX51_13925

776. MNXR105003_c10_r
   MNXM1 [cytosol_10] + MNXM76 [cytosol_10] => H+ [extracellular space] + L-Tyrosine [extracellular space]
   Genes: HLX51_13925 or HLX51_14810

777. TYRabc
   ATP [c 13] + H2O [c 13] + L-Tyrosine [extracellular space] => H+ [c 13] + ADP [c 13] + L-Tyrosine [c 13] + Phosphate [c 13]
   Genes: HLV40_RS04375

778. L-tyrosine transport out (periplasm)
   L-Tyrosine [c 13] => L-Tyrosine [extracellular space]
   Genes: HLV40_RS00535

779. L-tyrosine reversible transport via proton symport (periplasm)
   H+ [extracellular space] + L-Tyrosine [extracellular space] => H+ [c 13] + L-Tyrosine [c 13]
   Genes: HLV40_RS04375

780. MNXR174895_e1
   L-Tyrosine [extracellular space] + H2O [cytosol_1] + MNXM3 [cytosol_1] => MNXM1 [cytosol_1] + MNXM40333 [cytosol_1] + MNXM9 [cytosol_1] + MNXM76 [cytosol_1]
   Genes: HLX43_14875

781. MNXR105005_c1
   H+ [extracellular space] + MNXM76 [cytosol_1] => L-Tyrosine [extracellular space] + MNXM1 [cytosol_1]
   Genes: HLX43_07675

782. MNXR105003_e1
   H+ [extracellular space] + L-Tyrosine [extracellular space] => MNXM1 [cytosol_1] + MNXM76 [cytosol_1]
   Genes: HLX43_14755

783. MNXR174895_e10
   L-Tyrosine [extracellular space] + H2O [cytosol_10] + MNXM3 [cytosol_10] => MNXM1 [cytosol_10] + MNXM40333 [cytosol_10] + MNXM9 [cytosol_10] + MNXM76 [cytosol_10]
   Genes: HLX51_14290 or HLX51_14300

784. MNXR146002_c10_r
   MNXM1 [cytosol_10] + MNXM741664 [cytosol_10] => H+ [extracellular space] + L-Phenylalanine [extracellular space]
   Genes: HLX51_13925

785. PHEabc
   ATP [c 13] + H2O [c 13] + L-Phenylalanine [extracellular space] => H+ [c 13] + ADP [c 13] + L-Phenylalanine [c 13] + Phosphate [c 13]
   Genes: HLV40_RS04375

786. L-phenylalanine transport out (periplasm)
   L-Phenylalanine [c 13] => L-Phenylalanine [extracellular space]
   Genes: HLV40_RS03345 or HLV40_RS08085 or (HLV40_RS03335 and HLV40_RS03340)

787. L-phenylalanine reversible transport via proton symport (periplasm)
   H+ [extracellular space] + L-Phenylalanine [extracellular space] => H+ [c 13] + L-Phenylalanine [c 13]
   Genes: HLV40_RS04375

788. MNXR123979_e1
   L-Phenylalanine [extracellular space] + H2O [cytosol_1] + MNXM3 [cytosol_1] => MNXM1 [cytosol_1] + MNXM40333 [cytosol_1] + MNXM9 [cytosol_1] + MNXM741664 [cytosol_1]
   Genes: HLX43_14875

789. MNXR146002_e1
   H+ [extracellular space] + L-Phenylalanine [extracellular space] => MNXM1 [cytosol_1] + MNXM741664 [cytosol_1]
   Genes: HLX43_11945 or HLX43_11950 or (HLX43_11930 and HLX43_11935 and HLX43_11945 and HLX43_14625)

790. MNXR123979_e10
   L-Phenylalanine [extracellular space] + H2O [cytosol_10] + MNXM3 [cytosol_10] => MNXM1 [cytosol_10] + MNXM40333 [cytosol_10] + MNXM9 [cytosol_10] + MNXM741664 [cytosol_10]
   Genes: HLX51_14290 or HLX51_14300

791. MNXR126356_c10_r
   MNXM1 [cytosol_10] + MNXM461 [cytosol_10] => H+ [extracellular space] + L-Arabinose-e0 [extracellular space]
   Genes: HLX51_02650

792. MNXR126356_c1
   H+ [extracellular space] + L-Arabinose-e0 [extracellular space] => MNXM1 [cytosol_1] + MNXM461 [cytosol_1]
   Genes: HLX43_04355

793. MNXR126355_c1
   H+ [extracellular space] + MNXM461 [cytosol_1] => L-Arabinose-e0 [extracellular space] + MNXM1 [cytosol_1]
   Genes: HLX43_04105

794. MNXR126447_c10
   L-Arabinose-e0 [extracellular space] + H2O [cytosol_10] + MNXM3 [cytosol_10] => MNXM1 [cytosol_10] + MNXM40333 [cytosol_10] + MNXM9 [cytosol_10] + MNXM461 [cytosol_10]
   Genes: HLX51_04955 or HLX51_13735

795. MNXR192404_c10_r
   MNXM1 [cytosol_10] + MNXM1107821 [cytosol_10] => H+ [extracellular space] + L-Asparagine [extracellular space]
   Genes: HLX51_09185

796. MNXR96065_e10
   L-Asparagine [extracellular space] + H2O [cytosol_10] + MNXM3 [cytosol_10] => MNXM1 [cytosol_10] + MNXM40333 [cytosol_10] + MNXM9 [cytosol_10] + MNXM1107821 [cytosol_10]
   Genes: HLX51_14290 or HLX51_14300

797. MNXR96067_c10
   H+ [extracellular space] + MNXM1107821 [cytosol_10] => L-Asparagine [extracellular space] + MNXM1 [cytosol_10]
   Genes: HLX51_09185

798. MNXR192404_c10
   H+ [extracellular space] + L-Asparagine [extracellular space] => MNXM1 [cytosol_10] + MNXM1107821 [cytosol_10]
   Genes: HLX51_09185

799. MNXR99713_c10_r
   2 MNXM1 [cytosol_10] + MNXM737340 [cytosol_10] => 2 H+ [extracellular space] + Fumarate [extracellular space]
   Genes: HLX51_03785 or HLX51_09445

800. MNXR153630_e1
   2 H+ [extracellular space] + Fumarate [extracellular space] => 2 MNXM1 [cytosol_1] + MNXM737340 [cytosol_1]
   Genes: HLX43_00255

801. MNXR137660_c1
   methymenaquinol 7-e0 [extracellular space] + MNXM737340 [cytosol_1] => methylmenaquinone 7-e0 [extracellular space] + MNXM25 [cytosol_1]
   Genes: HLX43_06810

802. MNXR104723_e1
   L-tartrate [extracellular space] + MNXM25 [cytosol_1] => Succinate [extracellular space] + MNXM737997 [cytosol_1]
   Genes: HLX43_09315 or HLX43_11335 or HLX43_11340 or HLX43_13890 or (HLX43_06165 and HLX43_13890)

803. MNXR104620_e1
   2 H+ [extracellular space] + Succinate [extracellular space] => 2 MNXM1 [cytosol_1] + MNXM25 [cytosol_1]
   Genes: HLX43_08785 and HLX43_15955 and HLX43_15960

804. MNXR104623_c1
   H+ [extracellular space] + MNXM25 [cytosol_1] => Succinate [extracellular space] + MNXM1 [cytosol_1]
   Genes: HLX43_08785 or HLX43_15960

805. MNXR104618_c1
   Succinate [extracellular space] + H2O [cytosol_1] + MNXM3 [cytosol_1] => MNXM1 [cytosol_1] + MNXM40333 [cytosol_1] + MNXM9 [cytosol_1] + MNXM25 [cytosol_1]
   Genes: HLX43_03940

806. MNXR104723_e1_r
   Succinate [extracellular space] + MNXM737997 [cytosol_1] => L-tartrate [extracellular space] + MNXM25 [cytosol_1]

807. MNXR104723_e2
   L-tartrate [extracellular space] + MNXM25 [cytosol_2] => Succinate [extracellular space] + MNXM737997 [cytosol_2]

808. MNXR104622_c10
   2 H+ [extracellular space] + Succinate [extracellular space] => 2 MNXM1 [cytosol_10] + MNXM25 [cytosol_10]
   Genes: HLX51_03785 or HLX51_09445

809. MNXR101277_c10_r
   MNXM1 [cytosol_10] + MNXM731835 [cytosol_10] => H+ [extracellular space] + L-Lactate [extracellular space]
   Genes: HLX51_04190 or HLX51_14810

810. LACLt2
   L-Lactate [extracellular space] => L-Lactate [c 13]
   Genes: HLV40_RS02675 or HLV40_RS04575

811. L-lactate transport out via proton antiport
   L-Lactate [c 13] + H+ [extracellular space] => H+ [c 13] + L-Lactate [extracellular space]
   Genes: HLV40_RS00655 or HLV40_RS02275 or HLV40_RS02480 or HLV40_RS03395 or HLV40_RS04370 or HLV40_RS06090 or HLV40_RS07360 or HLV40_RS10395 or HLV40_RS12215 or HLV40_RS12220 or HLV40_RS16495

812. L lactate reversible transport via proton symport
   H+ [extracellular space] + L-Lactate [extracellular space] => H+ [c 13] + L-Lactate [c 13]

813. LACLt2
   L-Lactate [c 13] => L-Lactate [extracellular space]
   Genes: HLV40_RS02675 or HLV40_RS04575

814. MNXR101277_e1
   H+ [extracellular space] + L-Lactate [extracellular space] => MNXM1 [cytosol_1] + MNXM731835 [cytosol_1]

815. MNXR101278_c1
   H+ [extracellular space] + MNXM731835 [cytosol_1] => L-Lactate [extracellular space] + MNXM1 [cytosol_1]
   Genes: HLX43_00650 or HLX43_05480

816. MNXR101277_c10
   H+ [extracellular space] + L-Lactate [extracellular space] => MNXM1 [cytosol_10] + MNXM731835 [cytosol_10]
   Genes: HLX51_04190 or HLX51_14810

817. MNXR101372_c10_r
   2 MNXM1 [cytosol_10] + MNXM1107192 [cytosol_10] => 2 H+ [extracellular space] + L-Malate [extracellular space]
   Genes: HLX51_09445 or HLX51_14810

818. MNXR101368_c10
   L-Malate [extracellular space] + 2 Sodium [extracellular space] => 2 MNXM27 [cytosol_10] + MNXM1107192 [cytosol_10]
   Genes: HLX51_09445 or HLX51_14810

819. rxn90096_c10
   H+ [extracellular space] + MNXM27 [cytosol_10] + MNXM1107904 [cytosol_10] => Sodium [extracellular space] + MNXM13 [cytosol_10] + MNXM1106156 [cytosol_10]
   Genes: HLX51_04165 or HLX51_11210

820. MNXR96460_e10_r
   Calcium [extracellular space] + MNXM27 [cytosol_10] => Sodium [extracellular space] + MNXM128 [cytosol_10]

821. MNXR96437_e10
   H+ [extracellular space] + MNXM128 [cytosol_10] => Calcium [extracellular space] + MNXM1 [cytosol_10]
   Genes: HLX51_12380

822. calcium transport via ABC system
   ATP [c 13] + H2O [c 13] + Calcium [extracellular space] => H+ [c 13] + Calcium [c 13] + ADP [c 13] + Phosphate [c 13]
   Genes: HLV40_RS09455

823. Calcium / sodium antiporter (1:1)
   Calcium [c 13] + Sodium [extracellular space] => Sodium [c 13] + Calcium [extracellular space]
   Genes: HLV40_RS03880

824. Calcium / sodium antiporter (1:1)
   Sodium [c 13] + Calcium [extracellular space] => Calcium [c 13] + Sodium [extracellular space]

825. TRANS-RXN-194.ce
   Calcium [c 13] + ATP [c 13] + H2O [c 13] => H+ [c 13] + ADP [c 13] + Phosphate [c 13] + Calcium [extracellular space]
   Genes: HLV40_RS09455

826. calcium transport in/out via proton antiporter_c
   H+ [c 13] + Calcium [extracellular space] => Calcium [c 13] + H+ [extracellular space]
   Genes: HLV40_RS05320

827. calcium transport in/out via proton antiporter_c
   Calcium [c 13] + H+ [extracellular space] => H+ [c 13] + Calcium [extracellular space]
   Genes: HLV40_RS03420

828. MNXR96434_c1
   Calcium [extracellular space] + H2O [cytosol_1] + MNXM3 [cytosol_1] => MNXM1 [cytosol_1] + MNXM40333 [cytosol_1] + MNXM9 [cytosol_1] + MNXM128 [cytosol_1]
   Genes: HLX43_01480 or HLX43_10310 or HLX43_11475

829. MNXR96435_e1
   H2O [cytosol_1] + MNXM3 [cytosol_1] + MNXM128 [cytosol_1] => Calcium [extracellular space] + MNXM1 [cytosol_1] + MNXM40333 [cytosol_1] + MNXM9 [cytosol_1]
   Genes: HLX43_04685 or (HLX43_04665 and HLX43_04685)

830. MNXR96434_c10
   Calcium [extracellular space] + H2O [cytosol_10] + MNXM3 [cytosol_10] => MNXM1 [cytosol_10] + MNXM40333 [cytosol_10] + MNXM9 [cytosol_10] + MNXM128 [cytosol_10]
   Genes: HLX51_08935

831. MNXR96460_e10
   Sodium [extracellular space] + MNXM128 [cytosol_10] => Calcium [extracellular space] + MNXM27 [cytosol_10]

832. MNXR96434_e7
   Calcium [extracellular space] + H2O [cytosol_7] + MNXM3 [cytosol_7] => MNXM1 [cytosol_7] + MNXM9 [cytosol_7] + MNXM40333 [cytosol_7] + MNXM128 [cytosol_7]
   Genes: HLX49_RS03805

833. MNXR96435_e7
   H2O [cytosol_7] + MNXM3 [cytosol_7] + MNXM128 [cytosol_7] => Calcium [extracellular space] + MNXM1 [cytosol_7] + MNXM9 [cytosol_7] + MNXM40333 [cytosol_7]
   Genes: HLX49_RS15910

834. MNXR96460_e7_r
   Calcium [extracellular space] + MNXM27 [cytosol_7] => Sodium [extracellular space] + MNXM128 [cytosol_7]
   Genes: HLX49_RS01705

835. MNXR96460_e7
   Sodium [extracellular space] + MNXM128 [cytosol_7] => Calcium [extracellular space] + MNXM27 [cytosol_7]
   Genes: HLX49_RS01705

836. MNXR96437_c7_r
   Calcium [extracellular space] + 2 MNXM1 [cytosol_7] => 2 H+ [extracellular space] + MNXM128 [cytosol_7]
   Genes: HLX49_RS13735

837. MNXR96437_c7
   2 H+ [extracellular space] + MNXM128 [cytosol_7] => Calcium [extracellular space] + 2 MNXM1 [cytosol_7]
   Genes: HLX49_RS13735

838. MNXR96744_e2
   H+ [extracellular space] + Citrate [extracellular space] + Calcium [extracellular space] => MNXM1 [cytosol_2] + MNXM1107753 [cytosol_2] + MNXM128 [cytosol_2]
   Genes: HLX44_RS11390

839. MNXR96746_c2_r
   3 MNXM1 [cytosol_2] + MNXM1107753 [cytosol_2] => 3 H+ [extracellular space] + Citrate [extracellular space]
   Genes: HLX44_RS00525 or HLX44_RS05155 or HLX44_RS08695 or HLX44_RS11390 or HLX44_RS11180

840. MNXR96746_e1
   H+ [extracellular space] + Citrate [extracellular space] => MNXM1 [cytosol_1] + MNXM1107753 [cytosol_1]
   Genes: HLX43_08480

841. MNXR96748_e10
   Citrate [extracellular space] + Sodium [extracellular space] => MNXM27 [cytosol_10] + MNXM1107753 [cytosol_10]
   Genes: HLX51_08390 and HLX51_08400

842. MNXR96747_e10
   H+ [extracellular space] + MNXM1107753 [cytosol_10] => Citrate [extracellular space] + MNXM1 [cytosol_10]

843. MNXR96756_e10
   Citrate [extracellular space] => MNXM1107753 [cytosol_10]
   Genes: HLX51_08390

844. transport of citrate [extraorganism-cytosol](secondary symport)
   MNXM1 [cytosol_10] + MNXM1107753 [cytosol_10] => H+ [extracellular space] + Citrate [extracellular space]
   Genes: HLX51_04190 or HLX51_08390

845. MNXR96746_c10
   3 H+ [extracellular space] + Citrate [extracellular space] => 3 MNXM1 [cytosol_10] + MNXM1107753 [cytosol_10]
   Genes: HLX51_04190 or HLX51_08390

846. MNXR102224_c10_r
   MNXM1 [cytosol_10] + MNXM741175 [cytosol_10] => H+ [extracellular space] + Ornithine [extracellular space]
   Genes: HLX51_03785 or HLX51_14810

847. Ornithine transport via ABC system
   ATP [c 13] + H2O [c 13] + Ornithine [extracellular space] => H+ [c 13] + ADP [c 13] + Ornithine [c 13] + Phosphate [c 13]
   Genes: HLV40_RS06875

848. Mitochondrial ornithine carrier protein
   Ornithine [c 13] + H+ [extracellular space] => H+ [c 13] + Ornithine [extracellular space]
   Genes: HLV40_RS03285

849. Ornithine transport via diffusion
   Ornithine [extracellular space] => Ornithine [c 13]
   Genes: HLV40_RS09085

850. Ornithine transport via diffusion
   Ornithine [c 13] => Ornithine [extracellular space]
   Genes: HLV40_RS09085

851. Arginine permease
   H+ [extracellular space] + Ornithine [extracellular space] => H+ [c 13] + Ornithine [c 13]
   Genes: HLV40_RS00135 and HLV40_RS01525 and HLV40_RS01530 and HLV40_RS03910 or HLV40_RS05180 or HLV40_RS11265 or HLV40_RS13265 and HLV40_RS11885

852. Arginine permease
   H+ [c 13] + Ornithine [c 13] => H+ [extracellular space] + Ornithine [extracellular space]
   Genes: HLV40_RS06690

853. MNXR102222_e1
   Ornithine [extracellular space] + H2O [cytosol_1] + MNXM3 [cytosol_1] => MNXM1 [cytosol_1] + MNXM40333 [cytosol_1] + MNXM9 [cytosol_1] + MNXM741175 [cytosol_1]
   Genes: HLX43_05080

854. MNXR95946_c1
   L-Arginine [extracellular space] + MNXM741175 [cytosol_1] => Ornithine [extracellular space] + MNXM739527 [cytosol_1]
   Genes: HLX43_05550 and HLX43_10350

855. MNXR95954_e1
   H+ [extracellular space] + MNXM739527 [cytosol_1] => L-Arginine [extracellular space] + MNXM1 [cytosol_1]

856. L-arginine transport via ABC system
   ATP [c 13] + H2O [c 13] + L-Arginine [extracellular space] => H+ [c 13] + ADP [c 13] + L-Arginine [c 13] + Phosphate [c 13]
   Genes: HLV40_RS06875

857. L-arginine transport out via proton antiport (cytoplasm to periplasm)
   L-Arginine [c 13] + H+ [extracellular space] => H+ [c 13] + L-Arginine [extracellular space]
   Genes: HLV40_RS06875

858. L arganine reversible transport via proton symport
   H+ [extracellular space] + L-Arginine [extracellular space] => H+ [c 13] + L-Arginine [c 13]
   Genes: HLV40_RS14520

859. ARGtiDF
   L-Arginine [c 13] => L-Arginine [extracellular space]

860. ARGtiDF
   L-Arginine [extracellular space] => L-Arginine [c 13]

861. MNXR95952_e1
   L-Arginine [extracellular space] + H2O [cytosol_1] + MNXM3 [cytosol_1] => MNXM1 [cytosol_1] + MNXM40333 [cytosol_1] + MNXM9 [cytosol_1] + MNXM739527 [cytosol_1]
   Genes: HLX43_14875

862. MNXR95946_c1_r
   Ornithine [extracellular space] + MNXM739527 [cytosol_1] => L-Arginine [extracellular space] + MNXM741175 [cytosol_1]
   Genes: HLX43_05550 and HLX43_10350

863. MNXR95953_e1
   H+ [extracellular space] + L-Arginine [extracellular space] => MNXM1 [cytosol_1] + MNXM739527 [cytosol_1]

864. MNXR95938_e10
   L-Arginine [extracellular space] + MNXM328 [cytosol_10] => Agmatine [extracellular space] + MNXM739527 [cytosol_10]

865. MNXR95553_e1
   Agmatine [extracellular space] + MNXM118 [cytosol_1] => Putrescine [extracellular space] + MNXM328 [cytosol_1]
   Genes: HLX43_02345

866. Putrescine transport via ABC system
   ATP [c 13] + H2O [c 13] + Putrescine [extracellular space] => H+ [c 13] + Putrescine [c 13] + ADP [c 13] + Phosphate [c 13]
   Genes: HLV40_RS01820

867. Transport of putrescine, extracellular_c
   H+ [c 13] + Putrescine [c 13] => H+ [extracellular space] + Putrescine [extracellular space]

868. Transport of putrescine, extracellular_c
   H+ [extracellular space] + Putrescine [extracellular space] => H+ [c 13] + Putrescine [c 13]

869. MNXR103338_e1
   Putrescine [extracellular space] + H2O [cytosol_1] + MNXM3 [cytosol_1] => MNXM1 [cytosol_1] + MNXM40333 [cytosol_1] + MNXM9 [cytosol_1] + MNXM118 [cytosol_1]
   Genes: HLX43_00445

870. MNXR103341_c1
   H+ [extracellular space] + MNXM118 [cytosol_1] => Putrescine [extracellular space] + MNXM1 [cytosol_1]
   Genes: HLX43_01070 or HLX43_01085 or HLX43_12315 or HLX43_13395 or HLX43_14875 or HLX43_15630

871. MNXR103340_e1
   H+ [extracellular space] + Putrescine [extracellular space] => MNXM1 [cytosol_1] + MNXM118 [cytosol_1]
   Genes: HLX43_11855

872. MNXR95553_e1_r
   Putrescine [extracellular space] + MNXM328 [cytosol_1] => Agmatine [extracellular space] + MNXM118 [cytosol_1]
   Genes: HLX43_14770

873. MNXR95938_e10_r
   Agmatine [extracellular space] + MNXM739527 [cytosol_10] => L-Arginine [extracellular space] + MNXM328 [cytosol_10]

874. MNXR95952_e10
   L-Arginine [extracellular space] + H2O [cytosol_10] + MNXM3 [cytosol_10] => MNXM1 [cytosol_10] + MNXM40333 [cytosol_10] + MNXM9 [cytosol_10] + MNXM739527 [cytosol_10]
   Genes: HLX51_14290 or HLX51_14300 or (HLX51_14290 and HLX51_14300)

875. MNXR146309_c10_r
   MNXM1 [cytosol_10] + MNXM733623 [cytosol_10] => H+ [extracellular space] + L-Rhamnose-e0 [extracellular space]
   Genes: HLX51_08570

876. MNXR146309_c10
   H+ [extracellular space] + L-Rhamnose-e0 [extracellular space] => MNXM1 [cytosol_10] + MNXM733623 [cytosol_10]
   Genes: HLX51_08570

877. MNXR104622_c10_r
   2 MNXM1 [cytosol_10] + MNXM25 [cytosol_10] => 2 H+ [extracellular space] + Succinate [extracellular space]
   Genes: HLX51_03785 or HLX51_09445

878. MNXR104618_c10
   Succinate [extracellular space] + H2O [cytosol_10] + MNXM3 [cytosol_10] => MNXM1 [cytosol_10] + MNXM25 [cytosol_10] + MNXM40333 [cytosol_10] + MNXM9 [cytosol_10]
   Genes: HLX51_03840

879. MNXR146607_c10_r
   MNXM1 [cytosol_10] + MNXM741553 [cytosol_10] => H+ [extracellular space] + L-Tryptophan [extracellular space]
   Genes: HLX51_06405 or HLX51_13925

880. TRPabc
   ATP [c 13] + H2O [c 13] + L-Tryptophan [extracellular space] => H+ [c 13] + ADP [c 13] + L-Tryptophan [c 13] + Phosphate [c 13]
   Genes: HLV40_RS04375

881. L-tryptophan transport out (periplasm)
   L-Tryptophan [c 13] => L-Tryptophan [extracellular space]
   Genes: HLV40_RS14170

882. L-tryptophan reversible transport via proton symport (periplasm)
   H+ [extracellular space] + L-Tryptophan [extracellular space] => H+ [c 13] + L-Tryptophan [c 13]
   Genes: HLV40_RS04375

883. MNXR163107_e1
   L-Tryptophan [extracellular space] + H2O [cytosol_1] + MNXM3 [cytosol_1] => MNXM1 [cytosol_1] + MNXM40333 [cytosol_1] + MNXM9 [cytosol_1] + MNXM741553 [cytosol_1]
   Genes: HLX43_11200 or HLX43_14875